One subsystem of KBase model GCF_001543265.1, a genome-scale metabolic model of Pseudomonas fragi: 9 reactions and 7 genes.
The model file names no subsystems; reactions are grouped by the subsystem or pathway that their identifiers have in BiGG, VMH, KEGG or MetaCyc, so a group may be only a fragment of its pathway.

1. D-ribulose 5-phosphate formate-lyase (L-3,4-dihydroxybutan-2-one 4-phosphate-forming), EC 4.1.99.12
   D-Ribulose5-phosphate → Formate + H+ + 3-4-dihydroxy-2-butanone4-phosphate  (cytosol)
   Genes: AV641_RS02775 and AV641_RS02795

2. 5-amino-6-(D-ribitylamino)uracil butanedionetransferase, EC 2.5.1.78
   4--1-D-Ribitylamino-5-aminouracil + 3-4-dihydroxy-2-butanone4-phosphate ⇌ 2 H2O + Phosphate + H+ + 6-7-Dimethyl-8--1-D-ribityllumazine  (cytosol)
   Genes: AV641_RS02780 and AV641_RS17195

3. 6,7-Dimethyl-8-(1-D-ribityl)lumazine:6,7-dimethyl-8-(1-D-ribityl)lumazine 2,3-butanediyltransferase, EC 2.5.1.9
   H+ + 2 6-7-Dimethyl-8--1-D-ribityllumazine → Riboflavin + 4--1-D-Ribitylamino-5-aminouracil  (cytosol)
   Genes: AV641_RS02770

4. ATP:riboflavin 5'-phosphotransferase, EC 2.7.1.26
   ATP + Riboflavin ⇌ ADP + FMN + H+  (cytosol)
   Genes: AV641_RS03625

5. ATP:FMN adenylyltransferase, EC 2.7.7.2
   ATP + FMN → PPi + FAD  (cytosol)
   Genes: AV641_RS03625

6. GTP 7,8-8,9-dihydrolase (diphosphate-forming), EC 3.5.4.25
   3 H2O + GTP → PPi + Formate + 3 H+ + 2,5-Diamino-6-(5'-phosphoribosylamino)-4-pyrimidineone  (cytosol)
   Genes: AV641_RS02775 and AV641_RS02795

7. 2,5-Diamino-6-hydroxy-4-(5-phosphoribosylamino)-pyrimidine 2-aminohydrolase, EC 3.5.4.26
   H2O + H+ + 2,5-Diamino-6-(5'-phosphoribosylamino)-4-pyrimidineone → NH3 + 5-Amino-6--5-phosphoribosylaminouracil  (cytosol)
   Genes: AV641_RS02765

8. 5-amino-6-(5-phosphoribitylamino)uracil:NADP+ 1'-oxidoreductase, EC 1.1.1.193
   NADP + 5-Amino-6--5-phosphoribitylaminouracil ⇌ NADPH + H+ + 5-Amino-6--5-phosphoribosylaminouracil  (cytosol)
   Genes: AV641_RS02765

9. pyrimidine phosphatase, EC 3.1.3.-, 3.1.3.104
   H2O + 5-Amino-6--5-phosphoribitylaminouracil → Phosphate + 4--1-D-Ribitylamino-5-aminouracil  (cytosol)

Genes: AV641_RS02775, AV641_RS02795, AV641_RS03625, AV641_RS02780, AV641_RS17195, AV641_RS02770, AV641_RS02765

Subsystem: Riboflavin metabolism